One subsystem of AGORA2 Escherichia coli M605, a genome-scale metabolic model of Escherichia coli M605, version 2.01: 1138 reactions (part 3 of 6).

- cerivastatin-M23-glucuronide [extracellular space] <=> cerivastatin-M23-glucuronide [periplasm]. cerivastatin-M23-glucuronide diffusion extracellular to periplasm, no gene assigned.
- cerivastatin-M23-glucuronide [periplasm] + H+ [periplasm] => cerivastatin-M23-glucuronide [cytosol] + H+ [cytosol]. Glucuronate transport in via proton symport cerivastatin-M23-glucuronide, periplasmatic, no gene assigned.
- Cytidine [extracellular space] <=> Cytidine [periplasm]. Cytidine diffusion extracellular to periplasm, no gene assigned.
- Cytidine [periplasm] + H+ [periplasm] <=> Cytidine [cytosol] + H+ [cytosol]. Cytidine Transport in via Proton Symport, Reversible, periplasmatic, no gene assigned.
- Deaminated Amiodarone Glucuronide (M14) [extracellular space] <=> Deaminated Amiodarone Glucuronide (M14) [periplasm]. Deaminated Amiodarone Glucuronide (M14) diffusion extracellular to periplasm, no gene assigned.
- Deaminated Amiodarone Glucuronide (M14) [periplasm] + H+ [periplasm] => Deaminated Amiodarone Glucuronide (M14) [cytosol] + H+ [cytosol]. Glucuronate transport in via proton symport Deaminated Amiodarone Glucuronide (M14), periplasmatic, no gene assigned.
- Deaminated Amiodarone (M5) [cytosol] => Deaminated Amiodarone (M5) [periplasm]. beta-glucuronidase reaction product export Deaminated Amiodarone (M5), periplasmatic, no gene assigned.
- Deaminated Amiodarone (M5) [extracellular space] <=> Deaminated Amiodarone (M5) [periplasm]. Deaminated Amiodarone (M5) diffusion extracellular to periplasm, no gene assigned.
- 2-deoxyadenosine [extracellular space] <=> 2-deoxyadenosine [periplasm]. 2-deoxyadenosine diffusion extracellular to periplasm, no gene assigned.
- 2-deoxyadenosine [periplasm] + H+ [periplasm] <=> 2-deoxyadenosine [cytosol] + H+ [cytosol]. deoxyadenosine transport in via proton symport reversible, periplasmatic, no gene assigned.
- Diclofenac Acyl Glucuronide [extracellular space] <=> Diclofenac Acyl Glucuronide [periplasm]. Diclofenac Acyl Glucuronide diffusion extracellular to periplasm, no gene assigned.
- Diclofenac Acyl Glucuronide [periplasm] + H+ [periplasm] => Diclofenac Acyl Glucuronide [cytosol] + H+ [cytosol]. Glucuronate transport in via proton symport Diclofenac Acyl Glucuronide, periplasmatic, no gene assigned.
- Diclofenac [cytosol] => Diclofenac [periplasm]. beta-glucuronidase reaction product export Diclofenac, periplasmatic, no gene assigned.
- Diclofenac [extracellular space] <=> Diclofenac [periplasm]. Diclofenac diffusion extracellular to periplasm, no gene assigned.
- deoxycholic acid [extracellular space] <=> deoxycholic acid [periplasm]. deoxycholic acid diffusion extracellular to periplasm, no gene assigned.
- Deoxycytidine [extracellular space] <=> Deoxycytidine [periplasm]. Deoxycytidine diffusion extracellular to periplasm, no gene assigned.
- Deoxycytidine [periplasm] + H+ [periplasm] <=> Deoxycytidine [cytosol] + H+ [cytosol]. deoxycytidine transport in via proton symport reversible, periplasmatic, no gene assigned.
- Di-N-Desethylamiodarone Glucuronide Conjugate (DDEA_Glc) [extracellular space] <=> Di-N-Desethylamiodarone Glucuronide Conjugate (DDEA_Glc) [periplasm]. Di-N-Desethylamiodarone Glucuronide Conjugate (DDEA_Glc)  diffusion extracellular to periplasm, no gene assigned.
- Di-N-Desethylamiodarone Glucuronide Conjugate (DDEA_Glc) [periplasm] + H+ [periplasm] => Di-N-Desethylamiodarone Glucuronide Conjugate (DDEA_Glc) [cytosol] + H+ [cytosol]. Glucuronate transport in via proton symport Di-N-Desethylamiodarone Glucuronide Conjugate (DDEA_Glc), periplasmatic, no gene assigned.
- Di-N-Desethylamiodarone (DDEA) [cytosol] => Di-N-Desethylamiodarone (DDEA) [periplasm]. beta-glucuronidase reaction product export Di-N-Desethylamiodarone (DDEA), periplasmatic, no gene assigned.
- Di-N-Desethylamiodarone (DDEA) [extracellular space] <=> Di-N-Desethylamiodarone (DDEA) [periplasm]. Di-N-Desethylamiodarone (DDEA)  diffusion extracellular to periplasm, no gene assigned.
- Desmethylastemozole Glucuronide [extracellular space] <=> Desmethylastemozole Glucuronide [periplasm]. Desmethylastemozole Glucuronide diffusion extracellular to periplasm, no gene assigned.
- Desmethylastemozole Glucuronide [periplasm] + H+ [periplasm] => Desmethylastemozole Glucuronide [cytosol] + H+ [cytosol]. Glucuronate transport in via proton symport Desmethylastemozole Glucuronide, periplasmatic, no gene assigned.
- Desmethylastemizole [cytosol] => Desmethylastemizole [periplasm]. beta-glucuronidase reaction product export Desmethylastemizole, periplasmatic, no gene assigned.
- Desmethylastemizole [extracellular space] <=> Desmethylastemizole [periplasm]. Desmethylastemizole diffusion extracellular to periplasm, no gene assigned.
- Gemcitabine [extracellular space] <=> Gemcitabine [periplasm]. Gemcitabine diffusion extracellular to periplasm, no gene assigned.
- Gemcitabine + H2O + H+ => 2,2-Difluorodeoxyuridine + Ammonium in the periplasm. Cytidine Deaminase (Gemcitabine), periplasmatic, no gene assigned.
- 2,2-Difluorodeoxyuridine [extracellular space] <=> 2,2-Difluorodeoxyuridine [periplasm]. 2,2-Difluorodeoxyuridine diffusion extracellular to periplasm, no gene assigned.
- glycochenodeoxycholate [extracellular space] <=> glycochenodeoxycholate [periplasm]. glycochenodeoxycholate diffusion extracellular to periplasm, no gene assigned.
- Deoxyguanosine [extracellular space] <=> Deoxyguanosine [periplasm]. Deoxyguanosine diffusion extracellular to periplasm, no gene assigned.
- Deoxyguanosine [periplasm] + H+ [periplasm] => Deoxyguanosine [cytosol] + H+ [cytosol]. deoxyguanosine transport in via proton symport, periplasmatic, no gene assigned.
- 5,6-Dihydro-5-fluorouracil [extracellular space] <=> 5,6-Dihydro-5-fluorouracil [periplasm]. 5,6-Dihydro-5-fluorouracil diffusion extracellular to periplasm, no gene assigned.
- 5,6-Dihydro-5-fluorouracil [periplasm] <=> 5,6-Dihydro-5-fluorouracil [cytosol]. 5,6-Dihydro 5-Fluoro Uracil Transport via Faciliated Diffusion, periplasmatic, no gene assigned.
- 2,3-dihydroxicinnamic acid [extracellular space] <=> 2,3-dihydroxicinnamic acid [periplasm]. 2,3-dihydroxicinnamic acid diffusion extracellular to periplasm, no gene assigned.
- 2,3-dihydroxicinnamic acid [periplasm] + H+ [periplasm] <=> 2,3-dihydroxicinnamic acid [cytosol] + H+ [cytosol]. 2,3-dihydroxicinnamic acid transport in via proton symport reversible, periplasmatic, no gene assigned.
- 3-(2,3-Dihydroxyphenyl)propanoate [extracellular space] <=> 3-(2,3-Dihydroxyphenyl)propanoate [periplasm]. 3-(2,3-Dihydroxyphenyl)propanoate diffusion extracellular to periplasm, no gene assigned.
- 3-(2,3-Dihydroxyphenyl)propanoate [periplasm] + H+ [periplasm] <=> 3-(2,3-Dihydroxyphenyl)propanoate [cytosol] + H+ [cytosol]. 3-(2,3-Dihydroxyphenyl)propanoate transport in via proton symport reversible, periplasmatic, no gene assigned.
- Digoxin 16-Glucuronide [extracellular space] <=> Digoxin 16-Glucuronide [periplasm]. Digoxin 16-Glucuronide diffusion extracellular to periplasm, no gene assigned.
- Digoxin 16-Glucuronide [periplasm] + H+ [periplasm] => Digoxin 16-Glucuronide [cytosol] + H+ [cytosol]. Glucuronate transport in via proton symport Digoxin 16-Glucuronide, periplasmatic, no gene assigned.
- Digoxin [cytosol] => Digoxin [periplasm]. beta-glucuronidase reaction product export Digoxin, periplasmatic, no gene assigned.
- Digoxin [extracellular space] <=> Digoxin [periplasm]. Digoxin diffusion extracellular to periplasm, no gene assigned.
- Deoxyinosine [extracellular space] <=> Deoxyinosine [periplasm]. Deoxyinosine diffusion extracellular to periplasm, no gene assigned.
- Deoxyinosine [periplasm] + H+ [periplasm] => Deoxyinosine [cytosol] + H+ [cytosol]. deoxyinosine transport in via proton symport, periplasmatic, no gene assigned.
- Deleobuvir Glucuronide [extracellular space] <=> Deleobuvir Glucuronide [periplasm]. Deleobuvir Glucuronide diffusion extracellular to periplasm, no gene assigned.
- Deleobuvir Glucuronide [periplasm] + H+ [periplasm] => Deleobuvir Glucuronide [cytosol] + H+ [cytosol]. Glucuronate transport in via proton symport Deleobuvir Glucuronide, periplasmatic, no gene assigned.
- Deleobuvir [cytosol] => Deleobuvir [periplasm]. beta-glucuronidase reaction product export Deleobuvir, periplasmatic, no gene assigned.
- Deleobuvir [extracellular space] <=> Deleobuvir [periplasm]. Deleobuvir diffusion extracellular to periplasm, no gene assigned.
- Dimethylamine [extracellular space] <=> Dimethylamine [periplasm]. Dimethylamine diffusion extracellular to periplasm, no gene assigned.
- Dimethylamine [periplasm] + H+ [periplasm] <=> Dimethylamine [cytosol] + H+ [cytosol]. Dimethylamine transport via proton symport, reversible, periplasmatic, no gene assigned.
- Dimethyl sulfoxide [extracellular space] <=> Dimethyl sulfoxide [periplasm]. Dimethyl sulfoxide diffusion extracellular to periplasm, no gene assigned.
- Dimethyl sulfide [extracellular space] <=> Dimethyl sulfide [periplasm]. Dimethyl sulfide diffusion extracellular to periplasm, no gene assigned.
- 5-O-Desmethyl Donepezil [cytosol] => 5-O-Desmethyl Donepezil [periplasm]. beta-glucuronidase reaction product export 5-O-Desmethyl Donepezil, periplasmatic, no gene assigned.
- 5-O-Desmethyl Donepezil [extracellular space] <=> 5-O-Desmethyl Donepezil [periplasm]. 5-O-Desmethyl Donepezil diffusion extracellular to periplasm, no gene assigned.
- 6-O-Desmethyldonepezil [cytosol] => 6-O-Desmethyldonepezil [periplasm]. beta-glucuronidase reaction product export 6-O-Desmethyldonepezil, periplasmatic, no gene assigned.
- 6-O-Desmethyldonepezil [extracellular space] <=> 6-O-Desmethyldonepezil [periplasm]. 6-O-Desmethyldonepezil diffusion extracellular to periplasm, no gene assigned.
- Donepezil Metabolite M11 [extracellular space] <=> Donepezil Metabolite M11 [periplasm]. Donepezil Metabolite M11 diffusion extracellular to periplasm, no gene assigned.
- Donepezil Metabolite M11 [periplasm] + H+ [periplasm] => Donepezil Metabolite M11 [cytosol] + H+ [cytosol]. Glucuronate transport in via proton symport Donepezil Metabolite M11, periplasmatic, no gene assigned.
- Donepezil Metabolite M12 [extracellular space] <=> Donepezil Metabolite M12 [periplasm]. Donepezil Metabolite M12 diffusion extracellular to periplasm, no gene assigned.
- Donepezil Metabolite M12 [periplasm] + H+ [periplasm] => Donepezil Metabolite M12 [cytosol] + H+ [cytosol]. Glucuronate transport in via proton symport Donepezil Metabolite M12, periplasmatic, no gene assigned.
- Donepezil Metabolite M13 [extracellular space] <=> Donepezil Metabolite M13 [periplasm]. Donepezil Metabolite M13 diffusion extracellular to periplasm, no gene assigned.
- Donepezil Metabolite M13 [periplasm] + H+ [periplasm] => Donepezil Metabolite M13 [cytosol] + H+ [cytosol]. Glucuronate transport in via proton symport Donepezil Metabolite M13, periplasmatic, no gene assigned.
- Donepezil Metabolite M14 [extracellular space] <=> Donepezil Metabolite M14 [periplasm]. Donepezil Metabolite M14 diffusion extracellular to periplasm, no gene assigned.
- Donepezil Metabolite M14 [periplasm] + H+ [periplasm] => Donepezil Metabolite M14 [cytosol] + H+ [cytosol]. Glucuronate transport in via proton symport Donepezil Metabolite M14, periplasmatic, no gene assigned.
- Donepezil Metabolite M9 [cytosol] => Donepezil Metabolite M9 [periplasm]. beta-glucuronidase reaction product export Donepezil Metabolite M9, periplasmatic, no gene assigned.
- Donepezil Metabolite M9 [extracellular space] <=> Donepezil Metabolite M9 [periplasm]. Donepezil Metabolite M9 diffusion extracellular to periplasm, no gene assigned.
- Etravarine Dihydroxylated Glucuronide [extracellular space] <=> Etravarine Dihydroxylated Glucuronide [periplasm]. Etravarine Dihydroxylated Glucuronide diffusion extracellular to periplasm, no gene assigned.
- Etravarine Dihydroxylated Glucuronide [periplasm] + H+ [periplasm] => Etravarine Dihydroxylated Glucuronide [cytosol] + H+ [cytosol]. Glucuronate transport in via proton symport Etravarine Dihydroxylated Glucuronide, periplasmatic, no gene assigned.
- Etravarine Dihydroxylated (M4, M5, M6) [cytosol] => Etravarine Dihydroxylated (M4, M5, M6) [periplasm]. beta-glucuronidase reaction product export Etravarine Dihydroxylated (M4  M5  M6), periplasmatic, no gene assigned.
- Etravarine Dihydroxylated (M4, M5, M6) [extracellular space] <=> Etravarine Dihydroxylated (M4, M5, M6) [periplasm]. Etravarine Dihydroxylated (M4, M5, M6) diffusion extracellular to periplasm, no gene assigned.
- Dihydroxyvoriconazole Glucuronide [extracellular space] <=> Dihydroxyvoriconazole Glucuronide [periplasm]. Dihydroxyvoriconazole Glucuronide diffusion extracellular to periplasm, no gene assigned.
- Dihydroxyvoriconazole Glucuronide [periplasm] + H+ [periplasm] => Dihydroxyvoriconazole Glucuronide [cytosol] + H+ [cytosol]. Glucuronate transport in via proton symport Dihydroxyvoriconazole Glucuronide, periplasmatic, no gene assigned.
- Dihydroxyvoriconazole [cytosol] => Dihydroxyvoriconazole [periplasm]. beta-glucuronidase reaction product export Dihydroxyvoriconazole, periplasmatic, no gene assigned.
- Dihydroxyvoriconazole [extracellular space] <=> Dihydroxyvoriconazole [periplasm]. Dihydroxyvoriconazole diffusion extracellular to periplasm, no gene assigned.
- 2-deoxy-D-ribose [extracellular space] <=> 2-deoxy-D-ribose [periplasm]. 2-deoxy-D-ribose diffusion extracellular to periplasm, no gene assigned.
- ATP [cytosol] + 2-deoxy-D-ribose [periplasm] + H2O [cytosol] => ADP [cytosol] + 2-deoxy-D-ribose [cytosol] + H+ [cytosol] + phosphate [cytosol]. Deoxyribose transport via ABC system, periplasmatic, no gene assigned.
- Deoxyuridine [extracellular space] <=> Deoxyuridine [periplasm]. Deoxyuridine diffusion extracellular to periplasm, no gene assigned.
- Deoxyuridine [periplasm] + H+ [periplasm] => Deoxyuridine [cytosol] + H+ [cytosol]. deoxyuridine transport in via proton symport, periplasmatic, no gene assigned.
- Dextrorphan O-Glucuronide [extracellular space] <=> Dextrorphan O-Glucuronide [periplasm]. Dextrorphan O-Glucuronide diffusion extracellular to periplasm, no gene assigned.
- Dextrorphan O-Glucuronide [periplasm] + H+ [periplasm] => Dextrorphan O-Glucuronide [cytosol] + H+ [cytosol]. Glucuronate transport in via proton symport Dextrorphan O-Glucuronide, periplasmatic, no gene assigned.
- Dextrorphan [cytosol] => Dextrorphan [periplasm]. beta-glucuronidase reaction product export Dextrorphan, periplasmatic, no gene assigned.
- Dextrorphan [extracellular space] <=> Dextrorphan [periplasm]. Dextrorphan diffusion extracellular to periplasm, no gene assigned.
- Efavirenz Glucuronide [extracellular space] <=> Efavirenz Glucuronide [periplasm]. Efavirenz Glucuronide diffusion extracellular to periplasm, no gene assigned.
- Efavirenz Glucuronide [periplasm] + H+ [periplasm] => Efavirenz Glucuronide [cytosol] + H+ [cytosol]. Glucuronate transport in via proton symport Efavirenz Glucuronide, periplasmatic, no gene assigned.
- Efavirenz [cytosol] => Efavirenz [periplasm]. beta-glucuronidase reaction product export Efavirenz, periplasmatic, no gene assigned.
- Efavirenz [extracellular space] <=> Efavirenz [periplasm]. Efavirenz diffusion extracellular to periplasm, no gene assigned.
- Eltrombopag Glucuronide (M2) [extracellular space] <=> Eltrombopag Glucuronide (M2) [periplasm]. Eltrombopag Glucuronide (M2) diffusion extracellular to periplasm, no gene assigned.
- Eltrombopag Glucuronide (M2) [periplasm] + H+ [periplasm] => Eltrombopag Glucuronide (M2) [cytosol] + H+ [cytosol]. Glucuronate transport in via proton symport Eltrombopag Glucuronide (M2), periplasmatic, no gene assigned.
- Eltrombopag M3 (Glucuronide Conjugate) [extracellular space] <=> Eltrombopag M3 (Glucuronide Conjugate) [periplasm]. Eltrombopag M3 (Glucuronide Conjugate) diffusion extracellular to periplasm, no gene assigned.
- Eltrombopag M3 (Glucuronide Conjugate) [periplasm] + H+ [periplasm] => Eltrombopag M3 (Glucuronide Conjugate) [cytosol] + H+ [cytosol]. Glucuronate transport in via proton symport Eltrombopag M3 (Glucuronide Conjugate), periplasmatic, no gene assigned.
- Eltrombopag M4 (Glucuronide Conjugate) [extracellular space] <=> Eltrombopag M4 (Glucuronide Conjugate) [periplasm]. Eltrombopag M4 (Glucuronide Conjugate) diffusion extracellular to periplasm, no gene assigned.
- Eltrombopag M4 (Glucuronide Conjugate) [periplasm] + H+ [periplasm] => Eltrombopag M4 (Glucuronide Conjugate) [cytosol] + H+ [cytosol]. Glucuronate transport in via proton symport Eltrombopag M4 (Glucuronide Conjugate), periplasmatic, no gene assigned.
- Eltrombopag [cytosol] => Eltrombopag [periplasm]. beta-glucuronidase reaction product export Eltrombopag, periplasmatic, no gene assigned.
- Eltrombopag [extracellular space] <=> Eltrombopag [periplasm]. Eltrombopag diffusion extracellular to periplasm, no gene assigned.
- 17beta-estradiol 3-glucosiduronic acid [extracellular space] <=> 17beta-estradiol 3-glucosiduronic acid [periplasm]. 17beta-estradiol 3-glucosiduronic acid diffusion extracellular to periplasm, no gene assigned.
- 17beta-estradiol 3-glucosiduronic acid [periplasm] + H+ [periplasm] => 17beta-estradiol 3-glucosiduronic acid [cytosol] + H+ [cytosol]. Glucuronate transport in via proton symport estradiol-17-glucuronide, periplasmatic, no gene assigned.
- Estradiol c [cytosol] => Estradiol c [periplasm]. beta-glucuronidase reaction product export estradiol, periplasmatic, no gene assigned.
- Estradiol c [extracellular space] <=> Estradiol c [periplasm]. estradiol diffusion extracellular to periplasm, no gene assigned.
- 16-Glucuronide-estriol [extracellular space] <=> 16-Glucuronide-estriol [periplasm]. 16-Glucuronide-estriol diffusion extracellular to periplasm, no gene assigned.
- 16-Glucuronide-estriol [periplasm] + H+ [periplasm] => 16-Glucuronide-estriol [cytosol] + H+ [cytosol]. Glucuronate transport in via proton symport estriol-16-glucuronide, periplasmatic, no gene assigned.
- Estriol c [cytosol] => Estriol c [periplasm]. beta-glucuronidase reaction product export estriol, periplasmatic, no gene assigned.
- Estriol c [extracellular space] <=> Estriol c [periplasm]. estriol diffusion extracellular to periplasm, no gene assigned.
- estrone 3-glucosiduronic acid [extracellular space] <=> estrone 3-glucosiduronic acid [periplasm]. estrone 3-glucosiduronic acid diffusion extracellular to periplasm, no gene assigned.
- estrone 3-glucosiduronic acid [periplasm] + H+ [periplasm] => estrone 3-glucosiduronic acid [cytosol] + H+ [cytosol]. Glucuronate transport in via proton symport Estrone-3-glucuronide, periplasmatic, no gene assigned.
- Estrone cytosol [extracellular space] <=> Estrone cytosol [periplasm]. estrone diffusion extracellular to periplasm, no gene assigned.
- Estrone cytosol [cytosol] => Estrone cytosol [periplasm]. beta-glucuronidase reaction product export estrone, periplasmatic, no gene assigned.
- Ethanolamine [extracellular space] <=> Ethanolamine [periplasm]. etha[c] diffusion extracellular to periplasm, no gene assigned.
- Ethanolamine [periplasm] + H+ [periplasm] => Ethanolamine [cytosol] + H+ [cytosol]. Ethanolamine transport in via proton symport, periplasmatic, no gene assigned.
- ethanesulfonate [extracellular space] <=> ethanesulfonate [periplasm]. ethanesulfonate diffusion extracellular to periplasm, no gene assigned.
- ATP [cytosol] + ethanesulfonate [periplasm] + H2O [cytosol] => ADP [cytosol] + ethanesulfonate [cytosol] + H+ [cytosol] + phosphate [cytosol]. ethanesulfonate transport via ABC system, periplasmatic, no gene assigned.
- Ethanol [extracellular space] <=> Ethanol [periplasm]. ethanol diffusion extracellular to periplasm, no gene assigned.
- Ethanol [periplasm] + H+ [periplasm] <=> Ethanol [cytosol] + H+ [cytosol]. ethanol reversible transport via proton symport, periplasmatic, no gene assigned.
- Ezetimibe Glucuronide [extracellular space] <=> Ezetimibe Glucuronide [periplasm]. Ezetimibe Glucuronide diffusion extracellular to periplasm, no gene assigned.
- Ezetimibe Glucuronide [periplasm] + H+ [periplasm] => Ezetimibe Glucuronide [cytosol] + H+ [cytosol]. Glucuronate transport in via proton symport Ezetimibe Glucuronide, periplasmatic, no gene assigned.
- Ezetimibe [cytosol] => Ezetimibe [periplasm]. beta-glucuronidase reaction product export Ezetimibe, periplasmatic, no gene assigned.
- Ezetimibe [extracellular space] <=> Ezetimibe [periplasm]. Ezetimibe diffusion extracellular to periplasm, no gene assigned.
- formaldehyde [extracellular space] <=> formaldehyde [periplasm]. formaldehyde diffusion extracellular to periplasm, no gene assigned.
- formaldehyde [periplasm] <=> formaldehyde [cytosol]. Free Diffusion, periplasmatic, no gene assigned.
- 5-Fluorocytosine [extracellular space] <=> 5-Fluorocytosine [periplasm]. 5-Fluorocytosine diffusion extracellular to periplasm, no gene assigned.
- 5-Fluorocytosine [periplasm] <=> 5-Fluorocytosine [cytosol]. 5-fluorocytosine transport via Faciliated Diffusion, periplasmatic, no gene assigned.
- Fe2+ [extracellular space] <=> Fe2+ [periplasm]. Fe2+ diffusion extracellular to periplasm, no gene assigned.
- ATP [cytosol] + Fe2+ [periplasm] + H2O [cytosol] => ADP [cytosol] + Fe2+ [cytosol] + H+ [cytosol] + phosphate [cytosol]. iron (II) transport via ABC system, periplasmatic, no gene assigned.
- Fe3+ [extracellular space] <=> Fe3+ [periplasm]. Fe3+ diffusion extracellular to periplasm, no gene assigned.
- ATP [cytosol] + Fe3+ [periplasm] + H2O [cytosol] => ADP [cytosol] + Fe3+ [cytosol] + H+ [cytosol] + phosphate [cytosol]. iron (III) transport via ABC system, periplasmatic (EC 3.6.3.30), no gene assigned.
- Fe3+ [periplasm] => Fe3+ [cytosol]. iron III transport, periplasmatic, no gene assigned.
- Ferrichrome [extracellular space] <=> Ferrichrome [periplasm]. Ferrichrome diffusion extracellular to periplasm, no gene assigned.
- ATP [cytosol] + Ferrichrome [periplasm] + H2O [cytosol] => ADP [cytosol] + Ferrichrome [cytosol] + H+ [cytosol] + phosphate [cytosol]. Ferrichrome transport via ABC module, periplasmatic (EC 3.6.3.34), no gene assigned.
- Folate [cytosol] => Folate [periplasm]. Folate secretion, periplasmatic, no gene assigned.
- Folate [extracellular space] <=> Folate [periplasm]. Folate diffusion extracellular to periplasm, no gene assigned.
- Formate [extracellular space] <=> Formate [periplasm]. Formate diffusion extracellular to periplasm, no gene assigned.
- Formate [periplasm] <=> Formate [cytosol]. formate transport via diffusion, periplasmatic, no gene assigned.
- D-Fructuronate [extracellular space] <=> D-Fructuronate [periplasm]. D-Fructuronate diffusion extracellular to periplasm, no gene assigned.
- D-Fructuronate [periplasm] + H+ [periplasm] <=> D-Fructuronate [cytosol] + H+ [cytosol]. D-fructuronate transport via proton symport, reversible, periplasmatic, no gene assigned.
- D-Fructose [extracellular space] <=> D-Fructose [periplasm]. D-Fructose diffusion extracellular to periplasm, no gene assigned.
- D-Fructose [periplasm] + Phosphoenolpyruvate [cytosol] => D-Fructose 1-phosphate [cytosol] + Pyruvate [cytosol]. D-fructose transport via PEP:Pyr PTS, periplasmatic, no gene assigned.
- L-Fucose 1-phosphate [extracellular space] <=> L-Fucose 1-phosphate [periplasm]. L-Fucose 1-phosphate diffusion extracellular to periplasm, no gene assigned.
- L-Fucose 1-phosphate [periplasm] + 2 phosphate [cytosol] <=> L-Fucose 1-phosphate [cytosol] + 2 phosphate [periplasm]. Fucose 1-phosphate transport via phosphate antiport, periplasmatic, no gene assigned.
- Fumarate [extracellular space] <=> Fumarate [periplasm]. Fumarate diffusion extracellular to periplasm, no gene assigned.
- Fumarate [periplasm] + 2 H+ [periplasm] => Fumarate [cytosol] + 2 H+ [cytosol]. Fumarate transport via proton symport (2 H), periplasmatic, no gene assigned.
- Fumarate [cytosol] <=> Fumarate [periplasm]. Fumarate transport via diffusion, periplasmatic, no gene assigned.
- Fumarate [periplasm] + H+ [periplasm] => Fumarate [cytosol] + H+ [cytosol]. fumarate irreversible transport via symport, periplasmatic, no gene assigned.
- fluvstatin-glucuronide [extracellular space] <=> fluvstatin-glucuronide [periplasm]. fluvstatin-glucuronide diffusion extracellular to periplasm, no gene assigned.
- fluvstatin-glucuronide [periplasm] + H+ [periplasm] => fluvstatin-glucuronide [cytosol] + H+ [cytosol]. Glucuronate transport in via proton symport fluvstatin-glucuronide, periplasmatic, no gene assigned.
- des-isopropyl-dihydro-fluvastatin-tetranor-glucuronide [extracellular space] <=> des-isopropyl-dihydro-fluvastatin-tetranor-glucuronide [periplasm]. des-isopropyl-dihydro-fluvastatin-tetranor-glucuronide diffusion extracellular to periplasm, no gene assigned.
- des-isopropyl-dihydro-fluvastatin-tetranor-glucuronide [periplasm] + H+ [periplasm] => des-isopropyl-dihydro-fluvastatin-tetranor-glucuronide [cytosol] + H+ [cytosol]. Glucuronate transport in via proton symport des-isopropyl-dihydro-fluvastatin-tetranor-glucuronide, periplasmatic, no gene assigned.
- des-isopropyl-dihydro-fluvastatin-tetranor [cytosol] => des-isopropyl-dihydro-fluvastatin-tetranor [periplasm]. beta-glucuronidase reaction product export des-isopropyl-dihydro-fluvastatin-tetranor, periplasmatic, no gene assigned.
- des-isopropyl-dihydro-fluvastatin-tetranor [extracellular space] <=> des-isopropyl-dihydro-fluvastatin-tetranor [periplasm]. des-isopropyl-dihydro-fluvastatin-tetranor diffusion extracellular to periplasm, no gene assigned.
- fluvastatin [cytosol] => fluvastatin [periplasm]. beta-glucuronidase reaction product export fluvastatin, periplasmatic, no gene assigned.
- fluvastatin [extracellular space] <=> fluvastatin [periplasm]. fluvastatin diffusion extracellular to periplasm, no gene assigned.
- D-Glucose 6-phosphate [extracellular space] <=> D-Glucose 6-phosphate [periplasm]. D-Glucose 6-phosphate diffusion extracellular to periplasm, no gene assigned.
- D-Glucose 6-phosphate [periplasm] + 2 phosphate [cytosol] => D-Glucose 6-phosphate [cytosol] + 2 phosphate [periplasm]. Glucose-6-phosphate transport via phosphate antiport, periplasmatic, no gene assigned.
- D-Galactonate [extracellular space] <=> D-Galactonate [periplasm]. D-Galactonate diffusion extracellular to periplasm, no gene assigned.
- D-Galactonate [periplasm] + H+ [periplasm] <=> D-Galactonate [cytosol] + H+ [cytosol]. D-galactonate transport via proton symport, reversible, periplasmatic, no gene assigned.
- D-Galactarate [extracellular space] <=> D-Galactarate [periplasm]. D-Galactarate diffusion extracellular to periplasm, no gene assigned.
- D-Galactarate [periplasm] + H+ [periplasm] <=> D-Galactarate [cytosol] + H+ [cytosol]. galactarate transport in via proton symport, periplasmatic, no gene assigned.
- galactitol [extracellular space] <=> galactitol [periplasm]. galactitol diffusion extracellular to periplasm, no gene assigned.
- galactitol [periplasm] + Phosphoenolpyruvate [cytosol] => Galactitol 1-phosphate [cytosol] + Pyruvate [cytosol]. Galactitol transport via PEP:Pyr PTS, periplasmatic, no gene assigned.
- D-Galacturonate [cytosol] + H+ [cytosol] <=> D-Galacturonate [periplasm] + H+ [periplasm]. galacturonate transport in via proton symport, periplasmatic, no gene assigned.
- D-Galacturonate [extracellular space] <=> D-Galacturonate [periplasm]. D-Galacturonate diffusion extracellular to periplasm, no gene assigned.
- D-Galactose [extracellular space] <=> D-Galactose [periplasm]. D-Galactose diffusion extracellular to periplasm, no gene assigned.
- ATP [cytosol] + D-Galactose [periplasm] + H2O [cytosol] => ADP [cytosol] + D-Galactose [cytosol] + H+ [cytosol] + phosphate [cytosol]. D-galactose transport via ABC system, periplasmatic (EC 3.6.3.17), no gene assigned.
- D-Galactose [periplasm] <=> D-Galactose [cytosol]. Galactose Transport (Uniport), periplasmatic, no gene assigned.
- D-Galactose [periplasm] + 2 H+ [periplasm] => D-Galactose [cytosol] + 2 H+ [cytosol]. D-Galactose Transport via Proton Symport, periplasmatic, no gene assigned.
- D-Glucosamine [extracellular space] <=> D-Glucosamine [periplasm]. D-Glucosamine diffusion extracellular to periplasm, no gene assigned.
- D-Glucosamine [periplasm] + Phosphoenolpyruvate [cytosol] => D-Glucosamine 6-phosphate [cytosol] + Pyruvate [cytosol]. D-glucosamine transport via PEP:Pyr PTS, periplasmatic, no gene assigned.
- gamma-butyrobetaine [cytosol] => gamma-butyrobetaine [periplasm]. gamma-butyrobetaine transport, periplasmatic, no gene assigned.
- glycocholate [extracellular space] <=> glycocholate [periplasm]. Glycocholate diffusion extracellular to periplasm, no gene assigned.
- glucuronide-conjugate of 3-methoxy-acetaminophen [extracellular space] <=> glucuronide-conjugate of 3-methoxy-acetaminophen [periplasm]. glucuronide-conjugate of 3-methoxy-acetaminophen diffusion extracellular to periplasm, no gene assigned.
- glucuronide-conjugate of 3-methoxy-acetaminophen [periplasm] + H+ [periplasm] => glucuronide-conjugate of 3-methoxy-acetaminophen [cytosol] + H+ [cytosol]. Glucuronate transport in via proton symport glucuronide-conjugate of 3-methoxy-acetaminophen, periplasmatic, no gene assigned.
- D-gluconate [extracellular space] <=> D-gluconate [periplasm]. D-gluconate diffusion extracellular to periplasm, no gene assigned.
- D-gluconate [periplasm] + H+ [periplasm] <=> D-gluconate [cytosol] + H+ [cytosol]. D-gluconate transport via proton symport, reversible, periplasmatic, no gene assigned.
- D-glucarate(2-) [extracellular space] <=> D-glucarate(2-) [periplasm]. D-glucarate(2-) diffusion extracellular to periplasm, no gene assigned.
- D-glucarate(2-) [periplasm] + H+ [periplasm] <=> D-glucarate(2-) [cytosol] + H+ [cytosol]. glucarate transport in via proton symport, periplasmatic, no gene assigned.
- D-glucuronate [extracellular space] <=> D-glucuronate [periplasm]. D-glucuronate diffusion extracellular to periplasm, no gene assigned.
- D-glucuronate [periplasm] + H+ [periplasm] <=> D-glucuronate [cytosol] + H+ [cytosol]. glucuronate transport in via proton symport, periplasmatic, no gene assigned.
- D-glucose [extracellular space] <=> D-glucose [periplasm]. D-glucose diffusion extracellular to periplasm, no gene assigned.
- ATP [cytosol] + D-glucose [periplasm] + H2O [cytosol] => ADP [cytosol] + D-glucose [cytosol] + H+ [cytosol] + phosphate [cytosol]. D-glucose transport via ABC system, periplasmatic (EC 3.6.3.17), no gene assigned.
- D-glucose [periplasm] + Phosphoenolpyruvate [cytosol] => D-Glucose 6-phosphate [cytosol] + Pyruvate [cytosol]. D-glucose transport via PEP:Pyr PTS, periplasmatic, no gene assigned.
- L-glutamine [extracellular space] <=> L-glutamine [periplasm]. L-glutamine diffusion extracellular to periplasm, no gene assigned.
- ATP [cytosol] + L-glutamine [periplasm] + H2O [cytosol] => ADP [cytosol] + L-glutamine [cytosol] + H+ [cytosol] + phosphate [cytosol]. L-glutamine transport via ABC system, periplasmatic (EC 3.6.3.21), no gene assigned.
- L-glutamine [periplasm] + H+ [periplasm] <=> L-glutamine [cytosol] + H+ [cytosol]. L-glutamine reversible transport via proton symport, periplasmatic, no gene assigned.
- Galantamine Glucuronide [extracellular space] <=> Galantamine Glucuronide [periplasm]. Galantamine Glucuronide diffusion extracellular to periplasm, no gene assigned.
- Galantamine Glucuronide [periplasm] + H+ [periplasm] => Galantamine Glucuronide [cytosol] + H+ [cytosol]. Glucuronate transport in via proton symport Galantamine Glucuronide, periplasmatic, no gene assigned.
- Galantamine [cytosol] => Galantamine [periplasm]. beta-glucuronidase reaction product export Galantamine, periplasmatic, no gene assigned.
- Galantamine [extracellular space] <=> Galantamine [periplasm]. Galantamine diffusion extracellular to periplasm, no gene assigned.
- L-glutamate [extracellular space] <=> L-glutamate [periplasm]. L-glutamate diffusion extracellular to periplasm, no gene assigned.
- ATP [cytosol] + L-glutamate [periplasm] + H2O [cytosol] => ADP [cytosol] + L-glutamate [cytosol] + H+ [cytosol] + phosphate [cytosol]. L-glutamate transport via ABC system, periplasmatic (EC 3.6.3.21), no gene assigned.
- L-glutamate [periplasm] + H+ [periplasm] => L-glutamate [cytosol] + H+ [cytosol]. L-glutamate transport in via proton symport, periplasmatic, no gene assigned.
- L-glutamate [periplasm] + Sodium [periplasm] => L-glutamate [cytosol] + Sodium [cytosol]. Major Facilitator (Mfs) Tcdb:2.A.18.6.3, periplasmatic, no gene assigned.
- Glycyl-L-asparagine [extracellular space] <=> Glycyl-L-asparagine [periplasm]. Glycyl-L-asparagine diffusion extracellular to periplasm, no gene assigned.
- ATP [cytosol] + Glycyl-L-asparagine [periplasm] + H2O [cytosol] => ADP [cytosol] + Glycyl-L-asparagine [cytosol] + H+ [cytosol] + phosphate [cytosol]. Glycyl-L-asparagine transport via ABC system, periplasmatic, no gene assigned.
- Glycyl-L-aspartate [extracellular space] <=> Glycyl-L-aspartate [periplasm]. Glycyl-L-aspartate diffusion extracellular to periplasm, no gene assigned.
- ATP [cytosol] + Glycyl-L-aspartate [periplasm] + H2O [cytosol] => ADP [cytosol] + Glycyl-L-aspartate [cytosol] + H+ [cytosol] + phosphate [cytosol]. Glycyl-L-aspartate transport via ABC system, periplasmatic, no gene assigned.
- glycine betaine [extracellular space] <=> glycine betaine [periplasm]. glycine betaine diffusion extracellular to periplasm, no gene assigned.
- ATP [cytosol] + glycine betaine [periplasm] + H2O [cytosol] => ADP [cytosol] + glycine betaine [cytosol] + H+ [cytosol] + phosphate [cytosol]. Glycine betaine transport via ABC system, periplasmatic, no gene assigned.

Subsystem: Transport, periplasmatic